One subsystem of AGORA2 Streptococcus agalactiae STIR CD 01, a genome-scale metabolic model of Streptococcus agalactiae STIR CD 01, version 2.01: 466 reactions and 130 genes (part 2 of 3).

reaction | equation | compartment | EC | gene rule | PMID
M-diaminopimelic acid ABC transport | meso-2,6-Diaminoheptanedioate [extracellular space] + ATP [cytosol] + H2O [cytosol] → meso-2,6-Diaminoheptanedioate [cytosol] + ADP [cytosol] + H+ [cytosol] + phosphate [cytosol] | several | - | - | -
transport of D-Glucuronate Diclofenac Acyl Glucuronide | Diclofenac Acyl Glucuronide [extracellular space] → Diclofenac Acyl Glucuronide [cytosol] | several | - | 1154844.3.1106_58.peg | -
beta-glucuronidase reaction product export Diclofenac | Diclofenac [cytosol] → Diclofenac [extracellular space] | several | - | - | -
transport of D-Glucuronate Di-N-Desethylamiodarone Glucuronide Conjugate (DDEA_Glc) | Di-N-Desethylamiodarone Glucuronide Conjugate (DDEA_Glc) [extracellular space] → Di-N-Desethylamiodarone Glucuronide Conjugate (DDEA_Glc) [cytosol] | several | - | 1154844.3.1106_58.peg | -
beta-glucuronidase reaction product export Di-N-Desethylamiodarone (DDEA) | Di-N-Desethylamiodarone (DDEA) [cytosol] → Di-N-Desethylamiodarone (DDEA) [extracellular space] | several | - | - | -
transport of D-Glucuronate Desmethylastemozole Glucuronide | Desmethylastemozole Glucuronide [extracellular space] → Desmethylastemozole Glucuronide [cytosol] | several | - | 1154844.3.1106_58.peg | -
beta-glucuronidase reaction product export Desmethylastemizole | Desmethylastemizole [cytosol] → Desmethylastemizole [extracellular space] | several | - | - | -
Gemcitabine (2,2-difluorodeoxycytidine) Purine nucleoside ABC transporter | ATP [cytosol] + Gemcitabine [extracellular space] + H2O [cytosol] → ADP [cytosol] + Gemcitabine [cytosol] + H+ [cytosol] + phosphate [cytosol] | several | - | 1154844.3.498_23.peg or 1154844.3.504_22.peg or 1154844.3.505_23.peg or 1154844.3.506_24.peg or 1154844.3.507_25.peg | -
2,2-Difluorodeoxyuridine export | 2,2-Difluorodeoxyuridine [cytosol] → 2,2-Difluorodeoxyuridine [extracellular space] | several | - | 1154844.3.498_23.peg or 1154844.3.504_22.peg or 1154844.3.505_23.peg or 1154844.3.506_24.peg or 1154844.3.507_25.peg | -
transport of D-Glucuronate Digoxin 16-Glucuronide | Digoxin 16-Glucuronide [extracellular space] → Digoxin 16-Glucuronide [cytosol] | several | - | 1154844.3.1106_58.peg | -
beta-glucuronidase reaction product export Digoxin | Digoxin [cytosol] → Digoxin [extracellular space] | several | - | - | -
transport of D-Glucuronate Deleobuvir Glucuronide | Deleobuvir Glucuronide [extracellular space] → Deleobuvir Glucuronide [cytosol] | several | - | 1154844.3.1106_58.peg | -
beta-glucuronidase reaction product export Deleobuvir | Deleobuvir [cytosol] → Deleobuvir [extracellular space] | several | - | - | -
beta-glucuronidase reaction product export 5-O-Desmethyl Donepezil | 5-O-Desmethyl Donepezil [cytosol] → 5-O-Desmethyl Donepezil [extracellular space] | several | - | - | -
beta-glucuronidase reaction product export 6-O-Desmethyldonepezil | 6-O-Desmethyldonepezil [cytosol] → 6-O-Desmethyldonepezil [extracellular space] | several | - | - | -
transport of D-Glucuronate Donepezil Metabolite M11 | Donepezil Metabolite M11 [extracellular space] → Donepezil Metabolite M11 [cytosol] | several | - | 1154844.3.1106_58.peg | -
transport of D-Glucuronate Donepezil Metabolite M12 | Donepezil Metabolite M12 [extracellular space] → Donepezil Metabolite M12 [cytosol] | several | - | 1154844.3.1106_58.peg | -
transport of D-Glucuronate Donepezil Metabolite M13 | Donepezil Metabolite M13 [extracellular space] → Donepezil Metabolite M13 [cytosol] | several | - | 1154844.3.1106_58.peg | -
transport of D-Glucuronate Donepezil Metabolite M14 | Donepezil Metabolite M14 [extracellular space] → Donepezil Metabolite M14 [cytosol] | several | - | 1154844.3.1106_58.peg | -
beta-glucuronidase reaction product export Donepezil Metabolite M9 | Donepezil Metabolite M9 [cytosol] → Donepezil Metabolite M9 [extracellular space] | several | - | - | -
transport of D-Glucuronate Etravarine Dihydroxylated Glucuronide | Etravarine Dihydroxylated Glucuronide [extracellular space] → Etravarine Dihydroxylated Glucuronide [cytosol] | several | - | 1154844.3.1106_58.peg | -
beta-glucuronidase reaction product export Etravarine Dihydroxylated (M4  M5  M6) | Etravarine Dihydroxylated (M4, M5, M6) [cytosol] → Etravarine Dihydroxylated (M4, M5, M6) [extracellular space] | several | - | - | -
transport of D-Glucuronate Dihydroxyvoriconazole Glucuronide | Dihydroxyvoriconazole Glucuronide [extracellular space] → Dihydroxyvoriconazole Glucuronide [cytosol] | several | - | 1154844.3.1106_58.peg | -
beta-glucuronidase reaction product export Dihydroxyvoriconazole | Dihydroxyvoriconazole [cytosol] → Dihydroxyvoriconazole [extracellular space] | several | - | - | -
Deoxyribose transport via ABC system | ATP [cytosol] + 2-deoxy-D-ribose [extracellular space] + H2O [cytosol] → ADP [cytosol] + 2-deoxy-D-ribose [cytosol] + H+ [cytosol] + phosphate [cytosol] | several | - | SAG0120_RS0103770 and SAG0120_RS0103775 and SAG0120_RS0103765 and SAG0120_RS0103760 | -
transport of D-Glucuronate Dextrorphan O-Glucuronide | Dextrorphan O-Glucuronide [extracellular space] → Dextrorphan O-Glucuronide [cytosol] | several | - | 1154844.3.1106_58.peg | -
beta-glucuronidase reaction product export Dextrorphan | Dextrorphan [cytosol] → Dextrorphan [extracellular space] | several | - | - | -
D-Lactate Transport via Proton Symport | H+ [extracellular space] + D-lactate [extracellular space] ⇌ H+ [cytosol] + D-lactate [cytosol] | several | - | - | -
transport of D-Glucuronate Efavirenz Glucuronide | Efavirenz Glucuronide [extracellular space] → Efavirenz Glucuronide [cytosol] | several | - | 1154844.3.1106_58.peg | -
beta-glucuronidase reaction product export Efavirenz | Efavirenz [cytosol] → Efavirenz [extracellular space] | several | - | - | -
transport of D-Glucuronate Eltrombopag Glucuronide (M2) | Eltrombopag Glucuronide (M2) [extracellular space] → Eltrombopag Glucuronide (M2) [cytosol] | several | - | 1154844.3.1106_58.peg | -
transport of D-Glucuronate Eltrombopag M3 (Glucuronide Conjugate) | Eltrombopag M3 (Glucuronide Conjugate) [extracellular space] → Eltrombopag M3 (Glucuronide Conjugate) [cytosol] | several | - | 1154844.3.1106_58.peg | -
transport of D-Glucuronate Eltrombopag M4 (Glucuronide Conjugate) | Eltrombopag M4 (Glucuronide Conjugate) [extracellular space] → Eltrombopag M4 (Glucuronide Conjugate) [cytosol] | several | - | 1154844.3.1106_58.peg | -
beta-glucuronidase reaction product export Eltrombopag | Eltrombopag [cytosol] → Eltrombopag [extracellular space] | several | - | - | -
beta-glucuronidase reaction product export estradiol | Estradiol c [cytosol] → Estradiol c [extracellular space] | several | - | - | -
Transport of estradiol-17-glucuronide | 17beta-estradiol 3-glucosiduronic acid [extracellular space] → 17beta-estradiol 3-glucosiduronic acid [cytosol] | several | - | 1154844.3.1106_58.peg | -
beta-glucuronidase reaction product export estriol | Estriol c [cytosol] → Estriol c [extracellular space] | several | - | - | -
beta-glucuronidase reaction product export estrone | Estrone cytosol [cytosol] → Estrone cytosol [extracellular space] | several | - | - | -
Transport of Estrone-3-glucuronide | estrone 3-glucosiduronic acid [extracellular space] → estrone 3-glucosiduronic acid [cytosol] | several | - | 1154844.3.1106_58.peg | -
ethanol reversible transport via proton symport | Ethanol [extracellular space] + H+ [extracellular space] ⇌ Ethanol [cytosol] + H+ [cytosol] | several | - | - | -
transport of D-Glucuronate Ezetimibe Glucuronide | Ezetimibe Glucuronide [extracellular space] → Ezetimibe Glucuronide [cytosol] | several | - | 1154844.3.1106_58.peg | -
beta-glucuronidase reaction product export Ezetimibe | Ezetimibe [cytosol] → Ezetimibe [extracellular space] | several | - | - | -
iron (II) transport via ABC system | ATP [cytosol] + Fe2+ [extracellular space] + H2O [cytosol] → ADP [cytosol] + Fe2+ [cytosol] + H+ [cytosol] + phosphate [cytosol] | several | - | - | -
iron (III) transport via ABC system | ATP [cytosol] + Fe3+ [extracellular space] + H2O [cytosol] → ADP [cytosol] + Fe3+ [cytosol] + H+ [cytosol] + phosphate [cytosol] | several | 3.6.3.30 | - | -
Ferrichrome transport via ABC module | ATP [cytosol] + Ferrichrome [extracellular space] + H2O [cytosol] → ADP [cytosol] + Ferrichrome [cytosol] + H+ [cytosol] + phosphate [cytosol] | several | - | (unknown gene and SAG0120_RS0108820 and unknown gene) or ((SAG0120_RS0109570 or SAG0120_RS0108810) and unknown genes | -
iron (III) dicitrate transport via ABC system | ATP [cytosol] + 2 Citrate [extracellular space] + Fe3+ [extracellular space] + H2O [cytosol] → ADP [cytosol] + 2 Citrate [cytosol] + Fe3+ [cytosol] + H+ [cytosol] + phosphate [cytosol] | several | - | SAG0120_RS0108805 | -
formate transport via diffusion | Formate [extracellular space] ⇌ Formate [cytosol] | several | - | - | -
D-fructose transport via PEP:Pyr PTS | D-Fructose [extracellular space] + Phosphoenolpyruvate [cytosol] → D-Fructose 1-phosphate [cytosol] + Pyruvate [cytosol] | several | - | (SAG0120_RS0109315 or SAG0120_RS0103360) and SAG0120_RS0109315 and SAG0120_RS0109315 and unknown gene and SAG0120_RS0106025 | -
transport of D-Glucuronate fluvstatin-glucuronide | fluvstatin-glucuronide [extracellular space] → fluvstatin-glucuronide [cytosol] | several | - | 1154844.3.1106_58.peg | -
transport of D-Glucuronate des-isopropyl-dihydro-fluvastatin-tetranor-glucuronide | des-isopropyl-dihydro-fluvastatin-tetranor-glucuronide [extracellular space] → des-isopropyl-dihydro-fluvastatin-tetranor-glucuronide [cytosol] | several | - | 1154844.3.1106_58.peg | -
beta-glucuronidase reaction product export des-isopropyl-dihydro-fluvastatin-tetranor | des-isopropyl-dihydro-fluvastatin-tetranor [cytosol] → des-isopropyl-dihydro-fluvastatin-tetranor [extracellular space] | several | - | - | -
beta-glucuronidase reaction product export fluvastatin | fluvastatin [cytosol] → fluvastatin [extracellular space] | several | - | - | -
Galactitol transport via PEP:Pyr PTS | galactitol [extracellular space] + Phosphoenolpyruvate [cytosol] → Galactitol 1-phosphate [cytosol] + Pyruvate [cytosol] | several | - | (SAG0120_RS0103010 or SAG0120_RS0100745 or SAG0120_RS0100730) and SAG0120_RS0106025 and SAG0120_RS0100740 and (SAG0120_RS0100750 or SAG0120_RS0100725) and unknown gene | -
D-galactose transport via ABC system | ATP [cytosol] + D-Galactose [extracellular space] + H2O [cytosol] → ADP [cytosol] + D-Galactose [cytosol] + H+ [cytosol] + phosphate [cytosol] | several | 3.6.3.17 | - | -
D-glucosamine transport via PEP:Pyr PTS | D-Glucosamine [extracellular space] + Phosphoenolpyruvate [cytosol] → D-Glucosamine 6-phosphate [cytosol] + Pyruvate [cytosol] | several | - | unknown gene and SAG0120_RS0106025 | -
gbbtn[c] ABC transport | ATP [cytosol] + gamma-butyrobetaine [extracellular space] + H2O [cytosol] → ADP [cytosol] + gamma-butyrobetaine [cytosol] + H+ [cytosol] + phosphate [cytosol] | several | - | SAG0120_RS0103050 and SAG0120_RS0103050 and SAG0120_RS0103045 | -
transport of D-Glucuronate glucuronide-conjugate of 3-methoxy-acetaminophen | glucuronide-conjugate of 3-methoxy-acetaminophen [extracellular space] → glucuronide-conjugate of 3-methoxy-acetaminophen [cytosol] | several | - | 1154844.3.1106_58.peg | -
glucuronate transport in via proton symport | D-glucuronate [extracellular space] + H+ [extracellular space] ⇌ D-glucuronate [cytosol] + H+ [cytosol] | several | - | - | -
D-glucose transport via ABC system | ATP [cytosol] + D-glucose [extracellular space] + H2O [cytosol] → ADP [cytosol] + D-glucose [cytosol] + H+ [cytosol] + phosphate [cytosol] | several | 3.6.3.17 | unknown genes and SAG0120_RS0100770) or SAG0120_RS0103825 | -
D-glucose transport via PEP:Pyr PTS | D-glucose [extracellular space] + Phosphoenolpyruvate [cytosol] → D-Glucose 6-phosphate [cytosol] + Pyruvate [cytosol] | several | - | (unknown gene and SAG0120_RS0106025 and unknown genes or (SAG0120_RS0104020 and SAG0120_RS0104020) | -
L-glutamine transport via ABC system | ATP [cytosol] + L-glutamine [extracellular space] + H2O [cytosol] → ADP [cytosol] + L-glutamine [cytosol] + H+ [cytosol] + phosphate [cytosol] | several | 3.6.3.21 | 1154844.3.1931_26_26_25.peg or 1154844.3.1931_26_26_25.peg or 1154844.3.1932_24.peg | -
transport of D-Glucuronate Galantamine Glucuronide | Galantamine Glucuronide [extracellular space] → Galantamine Glucuronide [cytosol] | several | - | 1154844.3.1106_58.peg | -
beta-glucuronidase reaction product export Galantamine | Galantamine [cytosol] → Galantamine [extracellular space] | several | - | - | -
L-glutamate transport via proton symport, reversible | L-glutamate [extracellular space] + H+ [extracellular space] ⇌ L-glutamate [cytosol] + H+ [cytosol] | several | - | - | -
Glycyl-L-asparagine transport via ABC system | ATP [cytosol] + Glycyl-L-asparagine [extracellular space] + H2O [cytosol] → ADP [cytosol] + Glycyl-L-asparagine [cytosol] + H+ [cytosol] + phosphate [cytosol] | several | - | SAG0120_RS0100925 or (SAG0120_RS0110145 or SAG0120_RS0100935) or (SAG0120_RS0100930 or SAG0120_RS0110140) or (SAG0120_RS0100945 or SAG0120_RS0108960) | -
Glycyl-L-aspartate transport via ABC system | ATP [cytosol] + Glycyl-L-aspartate [extracellular space] + H2O [cytosol] → ADP [cytosol] + Glycyl-L-aspartate [cytosol] + H+ [cytosol] + phosphate [cytosol] | several | - | SAG0120_RS0100925 or (SAG0120_RS0110145 or SAG0120_RS0100935) or (SAG0120_RS0110140 or SAG0120_RS0100930) or (SAG0120_RS0108960 or SAG0120_RS0100945) | -
Glycine betaine transport via ABC system | ATP [cytosol] + glycine betaine [extracellular space] + H2O [cytosol] → ADP [cytosol] + glycine betaine [cytosol] + H+ [cytosol] + phosphate [cytosol] | several | - | (SAG0120_RS0103050 and SAG0120_RS0103045 and SAG0120_RS0103050) or SAG0120_RS0107635 or SAG0120_RS0107630 or SAG0120_RS0103045 | -
Glycine betaine transport via proton symport, reversible | glycine betaine [extracellular space] + H+ [extracellular space] ⇌ glycine betaine [cytosol] + H+ [cytosol] | several | - | SAG0120_RS0108045 or SAG0120_RS0108040 | -
glycerol-3-phosphate transport in via proton symport irreversible | Glycerol 3-phosphate [extracellular space] + H+ [extracellular space] → Glycerol 3-phosphate [cytosol] + H+ [cytosol] | several | - | SAG0120_RS0109780 | -
Gly-Cys ABC transporter | ATP [cytosol] + Gly-Cys [extracellular space] + H2O [cytosol] → ADP [cytosol] + Gly-Cys [cytosol] + H+ [cytosol] + phosphate [cytosol] | several | - | SAG0120_RS0100925 or (SAG0120_RS0100935 or SAG0120_RS0110145) or (SAG0120_RS0110140 or SAG0120_RS0100930) or (SAG0120_RS0108960 or SAG0120_RS0100945) | -
Glycerol Transport via Channel | Glycerol [cytosol] ⇌ Glycerol [extracellular space] | several | - | SAG0120_RS0101250 or QOR44_RS01580 [WP_000350763.1] or SAG0120_RS0107050 | -
Glycyl-L-glutamine transport via ABC system | ATP [cytosol] + Glycyl-L-glutamine [extracellular space] + H2O [cytosol] → ADP [cytosol] + Glycyl-L-glutamine [cytosol] + H+ [cytosol] + phosphate [cytosol] | several | - | SAG0120_RS0100925 or (SAG0120_RS0100935 or SAG0120_RS0110145) or (SAG0120_RS0100930 or SAG0120_RS0110140) or (SAG0120_RS0100945 or SAG0120_RS0108960) | -
Glycyl-L-glutamate transport via ABC system | ATP [cytosol] + Glycyl-L-glutamate [extracellular space] + H2O [cytosol] → ADP [cytosol] + Glycyl-L-glutamate [cytosol] + H+ [cytosol] + phosphate [cytosol] | several | - | SAG0120_RS0100925 or (SAG0120_RS0110145 or SAG0120_RS0100935) or (SAG0120_RS0110140 or SAG0120_RS0100930) or (SAG0120_RS0100945 or SAG0120_RS0108960) | -
Transport of Glycylleucine by the Apical Pept1 Amino Acid Transporters | Glycylleucine [extracellular space] + H+ [extracellular space] → Glycylleucine [cytosol] + H+ [cytosol] | several | - | SAG0120_RS0100925 or (SAG0120_RS0100935 or SAG0120_RS0110145) or (SAG0120_RS0110140 or SAG0120_RS0100930) or (SAG0120_RS0100945 or SAG0120_RS0108960) | -
Glycyl-L-methionine transport via ABC system | ATP [cytosol] + Glycyl-L-methionine [extracellular space] + H2O [cytosol] → ADP [cytosol] + Glycyl-L-methionine [cytosol] + H+ [cytosol] + phosphate [cytosol] | several | - | SAG0120_RS0100925 or (SAG0120_RS0110145 or SAG0120_RS0100935) or (SAG0120_RS0110140 or SAG0120_RS0100930) or (SAG0120_RS0108960 or SAG0120_RS0100945) | -
Glycyl-L-phenylalanine transport via ABC system | ATP [cytosol] + Glycylphenylalanine [extracellular space] + H2O [cytosol] → ADP [cytosol] + Glycylphenylalanine [cytosol] + H+ [cytosol] + phosphate [cytosol] | several | - | SAG0120_RS0100925 or (SAG0120_RS0110145 or SAG0120_RS0100935) or (SAG0120_RS0110140 or SAG0120_RS0100930) or (SAG0120_RS0100945 or SAG0120_RS0108960) | -
Glycyl-L-proline transport via ABC system | ATP [cytosol] + Glycylproline [extracellular space] + H2O [cytosol] → ADP [cytosol] + Glycylproline [cytosol] + H+ [cytosol] + phosphate [cytosol] | several | - | SAG0120_RS0100925 or (SAG0120_RS0100935 or SAG0120_RS0110145) or (SAG0120_RS0100930 or SAG0120_RS0110140) or (SAG0120_RS0108960 or SAG0120_RS0100945) | -
Glycyl-L-tyrosine transport via ABC system | ATP [cytosol] + Glycyl-L-tyrosine [extracellular space] + H2O [cytosol] → ADP [cytosol] + Glycyl-L-tyrosine [cytosol] + H+ [cytosol] + phosphate [cytosol] | several | - | SAG0120_RS0100925 or (SAG0120_RS0110145 or SAG0120_RS0100935) or (SAG0120_RS0100930 or SAG0120_RS0110140) or (SAG0120_RS0108960 or SAG0120_RS0100945) | -
transport of D-Glucuronate Gemfibrozil 1-O-Beta-Glucuronide | Gemfibrozil 1-O-Beta-Glucuronide [extracellular space] → Gemfibrozil 1-O-Beta-Glucuronide [cytosol] | several | - | 1154844.3.1106_58.peg | -
transport of D-Glucuronate M3 Glucuronide | M3 Glucuronide [extracellular space] → M3 Glucuronide [cytosol] | several | - | 1154844.3.1106_58.peg | -
beta-glucuronidase reaction product export Gemfibrozil M3 (Benzoic Acid Metabolite) | Gemfibrozil M3 (Benzoic Acid Metabolite) [cytosol] → Gemfibrozil M3 (Benzoic Acid Metabolite) [extracellular space] | several | - | - | -
transport of D-Glucuronate M2 Glucuronide | M2 Glucuronide [extracellular space] → M2 Glucuronide [cytosol] | several | - | 1154844.3.1106_58.peg | -
beta-glucuronidase reaction product export Gemfibrozil M2 (Benzyl Alcohol Metabolite) | Gemfibrozil M2 (Benzyl Alcohol Metabolite) [cytosol] → Gemfibrozil M2 (Benzyl Alcohol Metabolite) [extracellular space] | several | - | - | -
transport of D-Glucuronate M1 Glucuronide | M1 Glucuronide [extracellular space] → M1 Glucuronide [cytosol] | several | - | 1154844.3.1106_58.peg | -
beta-glucuronidase reaction product export Gemfibrozil M1 (4-Ring Hydroxylated Metabolite) | Gemfibrozil M1 (4-Ring Hydroxylated Metabolite) [cytosol] → Gemfibrozil M1 (4-Ring Hydroxylated Metabolite) [extracellular space] | several | - | - | -
beta-glucuronidase reaction product export Gemfibrozil | Gemfibrozil [cytosol] → Gemfibrozil [extracellular space] | several | - | - | -
transport of D-Glucuronate glucuronide-thiomethyl-acetaminophen conjugate | glucuronide-thiomethyl-acetaminophen conjugate [extracellular space] → glucuronide-thiomethyl-acetaminophen conjugate [cytosol] | several | - | 1154844.3.1106_58.peg | -
H2O Transport via Diffusion | H2O [extracellular space] ⇌ H2O [cytosol] | several | - | - | -
Heme transport via ABC system | ATP [cytosol] + H2O [cytosol] + Protoheme [extracellular space] → ADP [cytosol] + H+ [cytosol] + Protoheme [cytosol] + phosphate [cytosol] | several | 3.6.3.41 | - | -
Transport of L-Histidine by Y+ Transporter | L-histidine [cytosol] ⇌ L-histidine [extracellular space] | several | - | 1154844.3.1945_16.peg | -
Hydroxymethylpyrimidine transport via ABC | 4-Amino-5-hydroxymethyl-2-methylpyrimidine [extracellular space] + ATP [cytosol] + H2O [cytosol] → 4-Amino-5-hydroxymethyl-2-methylpyrimidine [cytosol] + ADP [cytosol] + H+ [cytosol] + phosphate [cytosol] | several | - | 1154844.3.871.peg | -
transport of D-Glucuronate Hesperetin 3 7-Diglucuronide | Hesperetin 3,7-Diglucuronide [extracellular space] → Hesperetin 3,7-Diglucuronide [cytosol] | several | - | 1154844.3.1106_58.peg | -
transport of D-Glucuronate Hesperetin 3-O-Glucuronide 7-Sulfate | Hesperetin 3-O-Glucuronide 7-Sulfate [extracellular space] → Hesperetin 3-O-Glucuronide 7-Sulfate [cytosol] | several | - | 1154844.3.1106_58.peg | -
beta-glucuronidase reaction product export Hesperetin 3-O-Sulfate | Hesperetin 3-O-Sulfate [cytosol] → Hesperetin 3-O-Sulfate [extracellular space] | several | - | - | -
transport of D-Glucuronate Hesperetin 7-O-Glucuronide 3-Sulfate | Hesperetin 7-O-Glucuronide 3-Sulfate [extracellular space] → Hesperetin 7-O-Glucuronide 3-Sulfate [cytosol] | several | - | 1154844.3.1106_58.peg | -
beta-glucuronidase reaction product export Hesperetin 7-O-Sulfate | Hesperetin 7-O-Sulfate [cytosol] → Hesperetin 7-O-Sulfate [extracellular space] | several | - | - | -
beta-glucuronidase reaction product export Hesperetin | Hesperetin [cytosol] → Hesperetin [extracellular space] | several | - | - | -
transport of D-Glucuronate ibuprofen acyl glucuronide | ibuprofen acyl glucuronide [extracellular space] → ibuprofen acyl glucuronide [cytosol] | several | - | 1154844.3.1106_58.peg | -
beta-glucuronidase reaction product export ibuprofen-S | ibuprofen-S [cytosol] → ibuprofen-S [extracellular space] | several | - | - | -
L-isoleucine transport via ABC system | ATP [cytosol] + H2O [cytosol] + L-isoleucine [extracellular space] → ADP [cytosol] + H+ [cytosol] + L-isoleucine [cytosol] + phosphate [cytosol] | several | - | 1154844.3.1596_22.peg or 1154844.3.1597_23.peg or 1154844.3.1598_26.peg or 1154844.3.1599_25.peg or 1154844.3.1600_24.peg | -
Transport of L-Isoleucine  via Diffusion | L-isoleucine [extracellular space] ⇌ L-isoleucine [cytosol] | several | - | 1154844.3.688_29.peg | -
L isoleucine transport in via proton symport | H+ [extracellular space] + L-isoleucine [extracellular space] → H+ [cytosol] + L-isoleucine [cytosol] | several | - | SAG0120_RS0102720 or SAG0120_RS0101175 | -
Transport of L-Isoleucine  via Sodium Symport | L-isoleucine [extracellular space] + Sodium [extracellular space] → L-isoleucine [cytosol] + Sodium [cytosol] | several | - | 1154844.3.228_27.peg | -
transport of D-Glucuronate Indomethacin Glucuronide | Indomethacin Glucuronide [extracellular space] → Indomethacin Glucuronide [cytosol] | several | - | 1154844.3.1106_58.peg | -
beta-glucuronidase reaction product export Indomethacin | Indomethacin [cytosol] → Indomethacin [extracellular space] | several | - | - | -
transport of D-Glucuronate Indanyl Glucuronide M1 | Indanyl Glucuronide M1 [extracellular space] → Indanyl Glucuronide M1 [cytosol] | several | - | 1154844.3.1106_58.peg | -
beta-glucuronidase reaction product export Indinavir | Indinavir [cytosol] → Indinavir [extracellular space] | several | - | - | -
transport of D-Glucuronate Isosorbide 5-Mononitrate 2-Beta-D-Glucuronide | Isosorbide 5-Mononitrate 2-Beta-D-Glucuronide [extracellular space] → Isosorbide 5-Mononitrate 2-Beta-D-Glucuronide [cytosol] | several | - | 1154844.3.1106_58.peg | -
beta-glucuronidase reaction product export Isosorbide 5-Mononitrate | Isosorbide 5-Mononitrate [cytosol] → Isosorbide 5-Mononitrate [extracellular space] | several | - | - | -
transport of D-Glucuronate Ketoprofen Glucuronide | Ketoprofen Glucuronide [extracellular space] → Ketoprofen Glucuronide [cytosol] | several | - | 1154844.3.1106_58.peg | -
beta-glucuronidase reaction product export Ketoprofen (2-(3-Benzoylphenyl)Propionic Acid) | Ketoprofen (2-(3-Benzoylphenyl)Propionic Acid) [cytosol] → Ketoprofen (2-(3-Benzoylphenyl)Propionic Acid) [extracellular space] | several | - | - | -
L-leucine transport via ABC system | ATP [cytosol] + H2O [cytosol] + L-leucine [extracellular space] → ADP [cytosol] + H+ [cytosol] + L-leucine [cytosol] + phosphate [cytosol] | several | - | 1154844.3.1596_22.peg or 1154844.3.1597_23.peg or 1154844.3.1598_26.peg or 1154844.3.1599_25.peg or 1154844.3.1600_24.peg | -
L-leucine reversible transport via proton symport | H+ [extracellular space] + L-leucine [extracellular space] ⇌ H+ [cytosol] + L-leucine [cytosol] | several | - | SAG0120_RS0101175 or SAG0120_RS0102720 | -
Transport of L-Leucine via Sodium Symport | L-leucine [extracellular space] + Sodium [extracellular space] → L-leucine [cytosol] + Sodium [cytosol] | several | - | 1154844.3.228_27.peg | -
beta-glucuronidase reaction product export Losartan-E3174/ losartan-M6 | Losartan-E3174/ losartan-M6 [cytosol] → Losartan-E3174/ losartan-M6 [extracellular space] | several | - | - | -
transport of D-Glucuronate Losartan-N1-glucuronide | Losartan-N1-glucuronide [extracellular space] → Losartan-N1-glucuronide [cytosol] | several | - | 1154844.3.1106_58.peg | -
transport of D-Glucuronate Losartan-M4 (glucuronide derivative) | Losartan-M4 (glucuronide derivative) [extracellular space] → Losartan-M4 (glucuronide derivative) [cytosol] | several | - | 1154844.3.1106_58.peg | -
transport of D-Glucuronate Losartan-N2-glucuronide / Losartan-M7 | Losartan-N2-glucuronide / Losartan-M7 [extracellular space] → Losartan-N2-glucuronide / Losartan-M7 [cytosol] | several | - | 1154844.3.1106_58.peg | -
beta-glucuronidase reaction product export Losartan | Losartan [cytosol] → Losartan [extracellular space] | several | - | - | -
L-lysine reversible transport via proton symport | H+ [extracellular space] + L-lysine [extracellular space] ⇌ H+ [cytosol] + L-lysine [cytosol] | several | - | 1154844.3.196_25.peg | -
L-Lactate Reversible Transport via Proton Symport | H+ [extracellular space] + L-lactate [extracellular space] ⇌ H+ [cytosol] + L-lactate [cytosol] | several | - | - | -
maltohexaose transport via ABC system | ATP [cytosol] + H2O [cytosol] + Maltohexaose [extracellular space] → ADP [cytosol] + H+ [cytosol] + Maltohexaose [cytosol] + phosphate [cytosol] | several | - | SAG0120_RS0109805 or SAG0120_RS0109810 or SAG0120_RS0109800 | -
Maltotriose transport via ABC system | ATP [cytosol] + H2O [cytosol] + maltotriose [extracellular space] → ADP [cytosol] + H+ [cytosol] + maltotriose [cytosol] + phosphate [cytosol] | several | 3.6.3 | SAG0120_RS0109800 and SAG0120_RS0109810 and unknown gene and SAG0120_RS0109805 | -
maltose transport via ABC system | ATP [cytosol] + H2O [cytosol] + Maltose [extracellular space] → ADP [cytosol] + H+ [cytosol] + Maltose [cytosol] + phosphate [cytosol] | several | 3.6.3.19 | (SAG0120_RS0100770 and unknown genes or SAG0120_RS0103825 or (SAG0120_RS0109800 and SAG0120_RS0109810 and SAG0120_RS0109805) | -
maltose transport via PEP:Pyr PTS | Maltose [extracellular space] + Phosphoenolpyruvate [cytosol] → Maltose 6-phosphate [cytosol] + Pyruvate [cytosol] | several | - | unknown gene and SAG0120_RS0106025 and SAG0120_RS0104020 and SAG0120_RS0104020 | -
mannotriose transport via ABC transporter | ATP [cytosol] + H2O [cytosol] + mannotriose (beta-1,4) [extracellular space] → ADP [cytosol] + H+ [cytosol] + mannotriose (beta-1,4) [cytosol] + phosphate [cytosol] | several | - | - | -
D-mannose transport via PEP:Pyr PTS | D-Mannose [extracellular space] + Phosphoenolpyruvate [cytosol] → D-Mannose 6-phosphate [cytosol] + Pyruvate [cytosol] | several | - | (SAG0120_RS0105160 or SAG0120_RS0103955) or (SAG0120_RS0105150 and SAG0120_RS0105155 and SAG0120_RS0106025 and SAG0120_RS0105150 and unknown gene) | -
transport of D-Glucuronate Midazolam-glucuronide | Midazolam-Glucuronide [extracellular space] → Midazolam-Glucuronide [cytosol] | several | - | 1154844.3.1106_58.peg | -
transport of D-Glucuronate Midazolam Glucuronide | Midazolam Glucuronide [extracellular space] → Midazolam Glucuronide [cytosol] | several | - | 1154844.3.1106_58.peg | -
beta-glucuronidase reaction product export Midazolam | Midazolam [cytosol] → Midazolam [extracellular space] | several | - | - | -
L-methionyl-L-alanine transport via ABC system | ATP [cytosol] + H2O [cytosol] + L-methionyl-L-alanine [extracellular space] → ADP [cytosol] + H+ [cytosol] + L-methionyl-L-alanine [cytosol] + phosphate [cytosol] | several | - | SAG0120_RS0100925 or (SAG0120_RS0110145 or SAG0120_RS0100935) or (SAG0120_RS0110140 or SAG0120_RS0100930) or (SAG0120_RS0100945 or SAG0120_RS0108960) | -
D-methionine transport via ABC system | ATP [cytosol] + H2O [cytosol] + D-Methionine [extracellular space] → ADP [cytosol] + H+ [cytosol] + D-Methionine [cytosol] + phosphate [cytosol] | several | - | unknown gene and (SAG0120_RS0101200 or SAG0120_RS0106255) and (SAG0120_RS0106260 or SAG0120_RS0101185) | -
L-methionine S-oxide transport via ABC system | ATP [cytosol] + H2O [cytosol] + L-Methionine Sulfoxide [extracellular space] → ADP [cytosol] + H+ [cytosol] + L-Methionine Sulfoxide [cytosol] + phosphate [cytosol] | several | - | unknown gene and (SAG0120_RS0101200 or SAG0120_RS0106255) and (SAG0120_RS0101185 or SAG0120_RS0106260) | -
L-methionine R-oxide transport via ABC system | ATP [cytosol] + H2O [cytosol] + L-methionine-R-sulfoxide [extracellular space] → ADP [cytosol] + H+ [cytosol] + L-methionine-R-sulfoxide [cytosol] + phosphate [cytosol] | several | - | (SAG0120_RS0101200 or SAG0120_RS0106255) and unknown gene and (SAG0120_RS0101185 or SAG0120_RS0106260) | -
L-methionine transport via ABC system | ATP [cytosol] + H2O [cytosol] + L-methionine [extracellular space] → ADP [cytosol] + H+ [cytosol] + L-methionine [cytosol] + phosphate [cytosol] | several | - | 1154844.3.1367_23.peg or 1154844.3.1747_25.peg or 1154844.3.1748_25.peg or 1154844.3.224_28.peg or 1154844.3.226_26.peg | -
transport of D-Glucuronate Misonidazole Glucuronide | Misonidazole Glucuronide [extracellular space] → Misonidazole Glucuronide [cytosol] | several | - | 1154844.3.1106_58.peg | -
beta-glucuronidase reaction product export Misonidazole | Misonidazole [cytosol] → Misonidazole [extracellular space] | several | - | - | -
Menaquinone secretion (menaquinone 7) | Menaquinone 7 [extracellular space] → Menaquinone 7 [cytosol] | several | - | - | -
mannitol transport via PEP:Pyr PTS | D-Mannitol [extracellular space] + Phosphoenolpyruvate [cytosol] → D-Mannitol 1-phosphate [cytosol] + Pyruvate [cytosol] | several | - | unknown gene and SAG0120_RS0106025 and unknown genes | -
manganese transport via ABC system | ATP [cytosol] + H2O [cytosol] + Mn2+ [extracellular space] → ADP [cytosol] + H+ [cytosol] + Mn2+ [cytosol] + phosphate [cytosol] | several | 3.6.3.35 | SAG0120_RS0101050 and SAG0120_RS0101045 and SAG0120_RS0101055 and unknown gene | -
manganese transport in via proton symport | H+ [extracellular space] + Mn2+ [extracellular space] → H+ [cytosol] + Mn2+ [cytosol] | several | - | SAG0120_RS0106405 | -
transport of D-Glucuronate Morphine 3-Glucuronide | Morphine 3-Glucuronide [extracellular space] → Morphine 3-Glucuronide [cytosol] | several | - | 1154844.3.1106_58.peg | -
transport of D-Glucuronate Morphine 6-Glucuronide | Morphine 6-Glucuronide [extracellular space] → Morphine 6-Glucuronide [cytosol] | several | - | 1154844.3.1106_58.peg | -
beta-glucuronidase reaction product export Morphine | Morphine [cytosol] → Morphine [extracellular space] | several | - | - | -
transport of D-Glucuronate Metronidazole Beta-D-Glucuronide | Metronidazole Beta-D-Glucuronide [extracellular space] → Metronidazole Beta-D-Glucuronide [cytosol] | several | - | 1154844.3.1106_58.peg | -
beta-glucuronidase reaction product export Metronidazole | Metronidazole [cytosol] → Metronidazole [extracellular space] | several | - | - | -
Nicotinic acid transport in via ABC transporter | ATP [cytosol] + H2O [cytosol] + Nicotinate [extracellular space] → ADP [cytosol] + H+ [cytosol] + Nicotinate [cytosol] + phosphate [cytosol] | several | - | 1154844.3.1577.peg | -

Subsystem: Transport, extracellular